fluoroacetate and fluorothreonine biosynthesis in an organism or community that the file does not name
Subsystem of SRR22360825_bin.2 (ParkinsonLab/Chicken_microbiome), a genome-scale metabolic model of an organism or community that the file does not name. It holds 11 reactions and 1 gene.

1. Adenosine:phosphate alpha-D-ribosyltransferase, EC 2.4.2.1
   Phosphate + Adenosine <=> Adenine + Ribose 1-phosphate  (cytosol)
   Genes: k141_141960_3310_2621

2. Deoxyadenosine:orthophosphate ribosyltransferase, EC 2.4.2.1
   Phosphate + Deoxyadenosine <=> Adenine + deoxyribose-1-phosphate  (cytosol)
   Genes: k141_141960_3310_2621

3. Deoxyguanosine:orthophosphate ribosyltransferase, EC 2.4.2.1
   Phosphate + Deoxyguanosine <=> Guanine + deoxyribose-1-phosphate  (cytosol)
   Genes: k141_141960_3310_2621

4. guanosine:phosphate alpha-D-ribosyltransferase, EC 2.4.2.1
   Phosphate + Guanosine <=> Ribose 1-phosphate + Guanine  (cytosol)
   Genes: k141_141960_3310_2621

5. inosine:phosphate alpha-D-ribosyltransferase, EC 2.4.2.1
   Phosphate + Inosine <=> Ribose 1-phosphate + HYXN  (cytosol)
   Genes: k141_141960_3310_2621

6. Deoxyinosine:orthophosphate ribosyltransferase, EC 2.4.2.1
   Phosphate + Deoxyinosine <=> HYXN + deoxyribose-1-phosphate  (cytosol)
   Genes: k141_141960_3310_2621

7. deoxyuridine:orthophosphate 2-deoxy-D-ribosyltransferase, EC 2.4.2.1
   Phosphate + Deoxyuridine <=> deoxyribose-1-phosphate + Uracil  (cytosol)
   Genes: k141_141960_3310_2621

8. purine-nucleoside:phosphate ribosyltransferase, EC 2.4.2.1
   Phosphate + Nebularine <=> Ribose 1-phosphate + Purine  (cytosol)
   Genes: k141_141960_3310_2621

9. N-Ribosylnicotinamide:orthophosphate ribosyltransferase, EC 2.4.2.1
   Phosphate + N-Ribosylnicotinamide => H+ + Ribose 1-phosphate + Nicotinamide  (cytosol)
   Genes: k141_141960_3310_2621

10. Nicotinate D-ribonucleoside:orthophosphate ribosyltransferase, EC 2.4.2.1
   Phosphate + Nicotinate D-ribonucleoside => H+ + Ribose 1-phosphate + Niacin  (cytosol)
   Genes: k141_141960_3310_2621

11. Xanthosine:orthophosphate ribosyltransferase, EC 2.4.2.1
   Phosphate + Xanthosine => Ribose 1-phosphate + XAN  (cytosol)
   Genes: k141_141960_3310_2621